NP_bin_49_pep (JianfengLiu1/Biohydrogen_GEMs_iMeta): Amino acids and related molecules
Organism: an organism or community that the file does not name
5 reactions and 1 gene.
The model file names no subsystems; reactions are grouped by the subsystem or pathway that their identifiers have in BiGG, VMH, KEGG or MetaCyc, so a group may be only a fragment of its pathway.

1. Imidazolonepropionase, EC 3.5.2.7
   4-Imidazolone-5-propanoate + H2O -> N-Formimidoyl-L-glutamate  (cytosol)
   Genes: NP_bin_49_GM000350

2. Ornithine transacetylase, EC 2.3.1.35
   N2-Acetyl-L-ornithine + L-Glutamate <-> N-Acetyl-L-glutamate + L Ornithine  (cytosol)

3. O succinylhomoserine lyase  methanethiol, EC 4.2.99.9
   Methanethiol + O-Succinyl-L-homoserine -> H+ + L-Methionine + Succinate  (cytosol)

4. Phosphoribosyl AMP cyclohydrolase, EC 3.5.4.19
   1-(5-Phosphoribosyl)-AMP + H2O + H+ -> 1-(5-Phosphoribosyl)-5-[(5-phosphoribosylamino)methylideneamino]imidazole-4-carboxamide  (cytosol)

5. Imidazoleglycerol phosphate dehydratase, EC 4.2.1.19
   D-erythro-1-(Imidazol-4-yl)glycerol 3-phosphate + H+ -> H2O + 3-(Imidazol-4-yl)-2-oxopropyl phosphate  (cytosol)